# Sesquiterpenoid and triterpenoid biosynthesis - Lysinibacillus sp. CD3-6
KEGG pathway lyc00909
Organism: Lysinibacillus sp. CD3-6 (Prokaryotes > Bacteria > Bacilli > Lysinibacillus)
Genes are placed on KEGG's reference pathway by orthology. The organism may not use every step.
Class: Metabolism > Metabolism of terpenoids and polyketides

## Reactions
* trans,trans-Farnesyl diphosphate => Presqualene diphosphate. 2 trans,trans-Farnesyl diphosphate <=> Diphosphate + Presqualene diphosphate (R00702, EC 2.5.1.21). Catalysed by farnesyl-diphosphate farnesyltransferase: FH508_0009075.
* Presqualene diphosphate => Squalene. Presqualene diphosphate + NADPH + H+ <=> Diphosphate + Squalene + NADP+ (R02872, EC 2.5.1.21). Catalysed by farnesyl-diphosphate farnesyltransferase: FH508_0009075.
